Alanine, aspartate and glutamate metabolism in Latilactobacillus sakei
Subsystem of Latilactobacillus_sakei_ELA214064__testmultiplegenomes_RAST_fbamodel_SEED_model (TheMEMOLab/SalmonMicrobialGenomeAtlas_SMGA), a genome-scale metabolic model of Latilactobacillus sakei. It holds 9 reactions and 11 genes.
The model file names no subsystems; reactions are grouped by the subsystem or pathway that their identifiers have in BiGG, VMH, KEGG or MetaCyc, so a group may be only a fragment of its pathway.

- H2O + 2 ATP + CO2 + NH3 → 2 ADP + Phosphate + 3 H+ + Carbamoylphosphate in the cytosol_0. Carbon dioxide ammonia ligase ADP forming carbamate phosphorylating (EC 6.3.4.16, 6.3.4.16-), encoded by Latilactobacillus_sakei_ELA214064__testmultiplegenomes.RAST.CDS.1220.
- H2O + ATP + L-Aspartate + L-Glutamine → PPi + AMP + L-Glutamate + 2 H+ + L-Asparagine in the cytosol_0. L-aspartate:L-glutamine amido-ligase (AMP-forming) (EC 6.3.5.4), encoded by Latilactobacillus_sakei_ELA214064__testmultiplegenomes.RAST.CDS.997.
- L-Glutamine + D-fructose-6-phosphate ⇌ L-Glutamate + D-Glucosamine phosphate in the cytosol_0. L glutamine D fructose 6 phosphate isomerase deaminating (EC 2.6.1.16), encoded by Latilactobacillus_sakei_ELA214064__testmultiplegenomes.RAST.CDS.264.
- ATP + NH3 + L-Glutamate → ADP + Phosphate + L-Glutamine + H+ in the cytosol_0. L-Glutamate:ammonia ligase (ADP-forming) (EC 6.3.1.2), encoded by Latilactobacillus_sakei_ELA214064__testmultiplegenomes.RAST.CDS.298.
- H2O + L-Glutamine → NH3 + L-Glutamate in the cytosol_0. L-Glutamine amidohydrolase (EC 3.5.1.2, 3.5.1.38, 6.3.5.4), encoded by Latilactobacillus_sakei_ELA214064__testmultiplegenomes.RAST.CDS.662 or Latilactobacillus_sakei_ELA214064__testmultiplegenomes.RAST.CDS.663.
- 2-Oxoglutarate + L-Aspartate ⇌ L-Glutamate + Oxaloacetate in the cytosol_0. L-Aspartate:2-oxoglutarate aminotransferase (EC 2.6.1.1), encoded by Latilactobacillus_sakei_ELA214064__testmultiplegenomes.RAST.CDS.1320 or Latilactobacillus_sakei_ELA214064__testmultiplegenomes.RAST.CDS.268.
- H2O + L-Asparagine → NH3 + L-Aspartate in the cytosol_0. L-Asparagine amidohydrolase (EC 3.5.1.1, 3.5.1.38), encoded by Latilactobacillus_sakei_ELA214064__testmultiplegenomes.RAST.CDS.1348.
- L-Aspartate ⇌ D-Aspartate in the cytosol_0. aspartate racemase (EC 5.1.1.13), encoded by Latilactobacillus_sakei_ELA214064__testmultiplegenomes.RAST.CDS.836.
- L-Aspartate + H+ → CO2 + L-Alanine in the cytosol_0. L aspartate 4 carboxy lyase L alanine forming (EC 4.1.1.12), encoded by Latilactobacillus_sakei_ELA214064__testmultiplegenomes.RAST.CDS.1863.